# Metabolic pathways - Leptothrix cholodnii (part 7 of 9)
KEGG pathway lch01100
Organism: Leptothrix cholodnii (Prokaryotes > Bacteria > Betaproteobacteria > Leptothrix)
Derived from the reference map by orthology, which does not show that the pathway is active here.

## Further reactions
* Pyruvate <=> (S)-Lactate. (S)-Lactate + 2 Ferricytochrome c <=> Pyruvate + 2 Ferrocytochrome c + 2 H+ (R00196, EC 1.1.2.3). Catalysed by L-lactate dehydrogenase (cytochrome): Lcho_3859.
* Acetate <=> Acetyl adenylate. ATP + Acetate <=> Diphosphate + Acetyl adenylate (R00316, EC 6.2.1.1). Catalysed by acetyl-CoA synthetase: Lcho_3063.
* Acetyl adenylate <=> Acetyl-CoA. Acetyl adenylate + CoA <=> AMP + Acetyl-CoA (R00236, EC 6.2.1.1). Catalysed by acetyl-CoA synthetase: Lcho_3063.
* Acetaldehyde <=> Acetate. Acetaldehyde + NAD+ + H2O <=> Acetate + NADH + H+ (R00710, EC 1.2.1.3). Catalysed by aldehyde dehydrogenase (NAD+): Lcho_0928.
* Acetaldehyde <=> Acetate. Acetaldehyde + NADP+ + H2O <=> Acetate + NADPH + H+ (R00711, EC 1.2.1.-). Catalysed by aldehyde dehydrogenase: Lcho_2104.
* (S)-Lactate <=> Lactoyl-CoA. Lactoyl-CoA + Propanoate <=> (S)-Lactate + Propanoyl-CoA (R01449, EC 2.8.3.1). Catalysed by propionate CoA-transferase: Lcho_1212.
* Pyruvate <=> (R)-Lactate. (R)-Lactate + 2 Ferricytochrome c <=> Pyruvate + 2 Ferrocytochrome c + 2 H+ (R00197, EC 1.1.2.4). Catalysed by D-lactate dehydrogenase (cytochrome): Lcho_0202.
* Acetyl phosphate <=> Acetate. Acetyl phosphate + H2O <=> Acetate + Orthophosphate (R00317, EC 3.6.1.7). Catalysed by acylphosphatase: Lcho_3279.
* Pyruvate <=> L-Cysteine. L-Cysteine + H2O <=> Hydrogen sulfide + Pyruvate + Ammonia (R00782, EC 4.4.1.13). Catalysed by cysteine-S-conjugate beta-lyase: Lcho_2056.
* L-Cystine <=> Thiocysteine. L-Cystine + H2O <=> Pyruvate + Ammonia + Thiocysteine (R02408, EC 4.4.1.13). Catalysed by cysteine-S-conjugate beta-lyase: Lcho_2056.
* Pyruvate <=> D-Alanine. D-Alanine + 2-Oxoglutarate <=> Pyruvate + D-Glutamate (R01148, EC 2.6.1.21). Catalysed by D-alanine transaminase: Lcho_4238.
* D-Alanine <=> D-Alanyl-D-alanine. ATP + 2 D-Alanine <=> ADP + Orthophosphate + D-Alanyl-D-alanine (R01150, EC 6.3.2.4). Catalysed by D-alanine-D-alanine ligase: Lcho_0524.
* Pyruvate <=> D-Alanine. D-Amino acid + Pyruvate <=> 2-Oxo acid + D-Alanine (R01344, EC 2.6.1.21). Catalysed by D-alanine transaminase: Lcho_4238.
* Pyruvate <=> Mercaptopyruvate. Mercaptopyruvate + Thioredoxin <=> Hydrogen sulfide + Pyruvate + Thioredoxin disulfide (R03105, EC 2.8.1.2). Catalysed by thiosulfate/3-mercaptopyruvate sulfurtransferase: Lcho_3367.
* L-Cysteine + [Enzyme]-cysteine <=> [Enzyme]-S-sulfanylcysteine. [Enzyme]-cysteine + L-Cysteine <=> [Enzyme]-S-sulfanylcysteine + L-Alanine (R07460, EC 2.8.1.7). Catalysed by cysteine desulfurase: Lcho_1047, Lcho_1360, Lcho_1412.
* Phosphoenolpyruvate <=> Pyruvate. Nucleoside triphosphate + Pyruvate <=> NDP + Phosphoenolpyruvate (R02320, EC 2.7.1.40). Catalysed by pyruvate kinase: Lcho_0360.
* Oxaloacetate <=> L-Aspartate. L-Aspartate + H2O + Oxygen <=> Oxaloacetate + Ammonia + Hydrogen peroxide (R00357, EC 1.4.3.16). Catalysed by L-aspartate oxidase: Lcho_2017.
* 2-Oxoglutarate <=> Succinyl-CoA. 2-Oxoglutarate + CoA + NAD+ <=> Succinyl-CoA + CO2 + NADH + H+ (R08549, EC 1.2.1.105). Catalysed by 2-oxoglutarate dehydrogenase E1 component: Lcho_2884; dihydrolipoyl dehydrogenase: Lcho_1648, Lcho_2881; 2-oxoglutarate dehydrogenase E2 component (dihydrolipoamide succinyltransferase): Lcho_2883.
* D-Glutamate <=> D-Glutamine. D-Glutamine + H2O <=> D-Glutamate + Ammonia (R01579, EC 3.5.1.38). Catalysed by glutamin-(asparagin-)ase: Lcho_2689.
* (3S)-Citramalyl-CoA <=> (S)-2-Methylmalate. Succinyl-CoA + (S)-2-Methylmalate <=> Succinate + (3S)-Citramalyl-CoA (R03154, EC 2.8.3.22). Catalysed by itaconate CoA-transferase: Lcho_2416.
* Succinate semialdehyde <=> 2,4-Dihydroxyhept-2-enedioate. Succinate semialdehyde + Pyruvate <=> 2,4-Dihydroxyhept-2-enedioate (R01647, EC 4.1.2.52). Catalysed by 4-hydroxy-2-oxoheptanedioate aldolase: Lcho_1122.
* 2-Hydroxy-2,4-pentadienoate <=> 2-Hydroxy-6-oxoocta-2,4,7-trienoate. 2-Hydroxy-6-oxoocta-2,4,7-trienoate + H2O <=> 2-Hydroxy-2,4-pentadienoate + Acrylic acid (R05362, EC 3.7.1.9). Catalysed by 2-hydroxymuconate-semialdehyde hydrolase: Lcho_3344.
* 2-Hydroxy-6-oxoocta-2,4,7-trienoate <=> 3-Vinylcatechol. 3-Vinylcatechol + Oxygen <=> 2-Hydroxy-6-oxoocta-2,4,7-trienoate (R05404, EC 1.13.11.2). Catalysed by catechol 2,3-dioxygenase: Lcho_3356.
* 2-Methylpropanoyl-CoA <=> 2-Methylprop-2-enoyl-CoA. 2-Methylpropanoyl-CoA + Acceptor <=> 2-Methylprop-2-enoyl-CoA + Reduced acceptor (R02661, EC 1.3.8.1, 1.3.8.7). Catalysed by butyryl-CoA dehydrogenase: Lcho_4207; acyl-CoA dehydrogenase: Lcho_1213.
* 2-Methylprop-2-enoyl-CoA <=> (S)-3-Hydroxyisobutyryl-CoA. 2-Methylprop-2-enoyl-CoA + H2O <=> (S)-3-Hydroxyisobutyryl-CoA (R04224, EC 4.2.1.17). Catalysed by enoyl-CoA hydratase: Lcho_0266.
* (S)-Methylmalonate semialdehyde <=> Propanoyl-CoA. (S)-Methylmalonate semialdehyde + CoA + NAD+ <=> Propanoyl-CoA + CO2 + NADH + H+ (R00935, EC 1.2.1.27). Catalysed by malonate-semialdehyde dehydrogenase (acetylating) / methylmalonate-semialdehyde dehydrogenase: Lcho_3332.
* (S)-Methylmalonate semialdehyde <=> Methylmalonate. (S)-Methylmalonate semialdehyde + NAD+ + H2O <=> Methylmalonate + NADH + H+ (R03869, EC 1.2.1.3). Catalysed by aldehyde dehydrogenase (NAD+): Lcho_0928.
* (S)-Methylmalonate semialdehyde <=> L-3-Aminoisobutanoate. L-Alanine + (S)-Methylmalonate semialdehyde <=> Pyruvate + L-3-Aminoisobutanoate (R04187, EC 2.6.1.18). Catalysed by beta-alanine--pyruvate transaminase: Lcho_1742.
* (S)-Methylmalonate semialdehyde <=> L-3-Aminoisobutanoate. L-3-Aminoisobutanoate + 2-Oxoglutarate <=> (S)-Methylmalonate semialdehyde + L-Glutamate (R04188, EC 2.6.1.22). Catalysed by 4-aminobutyrate aminotransferase / (S)-3-amino-2-methylpropionate transaminase / 5-aminovalerate transaminase: Lcho_2002.
* D-Phenylalanine <=> Phenylpyruvate. D-Phenylalanine + H2O + Quinone <=> Phenylpyruvate + Ammonia + Hydroquinone (R01374, EC 1.4.5.1). Catalysed by D-amino-acid dehydrogenase: Lcho_0948, Lcho_2380, Lcho_2852.
* Phenylpyruvate <=> 2-Hydroxyphenylacetate. Phenylpyruvate + Oxygen <=> 2-Hydroxyphenylacetate + CO2 (R01372, EC 1.13.11.27). Catalysed by 4-hydroxyphenylpyruvate dioxygenase: Lcho_0434, Lcho_2042, Lcho_3691.
* D-Phenylalanine <=> Phenylpyruvate. D-Phenylalanine + 2-Oxoglutarate <=> Phenylpyruvate + D-Glutamate (R01582, EC 2.6.1.21). Catalysed by D-alanine transaminase: Lcho_4238.
* Benzene-1,2,4-triol <=> 2-Maleylacetate. Benzene-1,2,4-triol + Oxygen <=> 2-Maleylacetate (R03891, EC 1.13.11.37). Catalysed by hydroxyquinol 1,2-dioxygenase: Lcho_0834.
* Benzene-1,2,4-triol <=> 3-Hydroxy-cis,cis-muconate. Benzene-1,2,4-triol + Oxygen <=> 3-Hydroxy-cis,cis-muconate (R04061, EC 1.13.11.37). Catalysed by hydroxyquinol 1,2-dioxygenase: Lcho_0834.
* 2,5-Dihydroxybenzoate <=> Maleylpyruvate. 2,5-Dihydroxybenzoate + Oxygen <=> Maleylpyruvate (R02656, EC 1.13.11.4). Catalysed by gentisate 1,2-dioxygenase: Lcho_0799, Lcho_3670.
* Maleylpyruvate <=> 3-Fumarylpyruvate (R03868, EC 5.2.1.4). Catalysed by maleylpyruvate isomerase: Lcho_3672.
* 3-Fumarylpyruvate <=> Fumarate + Pyruvate. 3-Fumarylpyruvate + H2O <=> Fumarate + Pyruvate (R01085, EC 3.7.1.20). Catalysed by fumarylpyruvate hydrolase: Lcho_0798, Lcho_3671.
* L-Phenylalanine <=> 2-Phenylacetamide. L-Phenylalanine + Oxygen <=> 2-Phenylacetamide + CO2 (R00698, EC 1.11.1.21). Catalysed by catalase-peroxidase: Lcho_0281.
* L-Phenylalanine <=> L-Tyrosine. Tetrahydrobiopterin + L-Phenylalanine + Oxygen <=> Dihydrobiopterin + L-Tyrosine + H2O (R01795, EC 1.14.16.1). Catalysed by phenylalanine-4-hydroxylase: Lcho_2046.
* Mandelonitrile <=> Prunasin. Prunasin + H2O <=> Mandelonitrile + D-Glucose (R02558, EC 3.2.1.21). Catalysed by beta-glucosidase: Lcho_4330; beta-glucosidase: Lcho_4320.
* Prunasin <=> Amygdalin. Prunasin + D-Glucose <=> Amygdalin + H2O (R02985, EC 3.2.1.21). Catalysed by beta-glucosidase: Lcho_4330; beta-glucosidase: Lcho_4320.
* Quercetin <=> Isoquercitrin. Isoquercitrin + H2O <=> Quercetin + beta-D-Glucose (R13065, EC 3.2.1.21). Catalysed by beta-glucosidase: Lcho_4330; beta-glucosidase: Lcho_4320.
* Ferulate <=> Feruloyl-CoA. Ferulate + CoA + ATP <=> Feruloyl-CoA + Products of ATP breakdown (R05744, EC 6.2.1.34). Catalysed by trans-feruloyl-CoA synthase: Lcho_0993.
* 4-Coumaryl alcohol <=> p-Hydroxyphenyl lignin (R04007, EC 1.11.1.21). Catalysed by catalase-peroxidase: Lcho_0281.
* Coniferyl alcohol <=> Guaiacyl lignin (R02596, EC 1.11.1.21). Catalysed by catalase-peroxidase: Lcho_0281.
* Sinapyl alcohol <=> Syringyl lignin (R03919, EC 1.11.1.21). Catalysed by catalase-peroxidase: Lcho_0281.
* Itaconate <=> Itaconyl-CoA. ATP + Itaconate + CoA <=> ADP + Orthophosphate + Itaconyl-CoA (R02404, EC 6.2.1.5). Catalysed by succinyl-CoA synthetase alpha subunit: Lcho_0494, Lcho_2700; succinyl-CoA synthetase beta subunit: Lcho_0495, Lcho_2699.
* Itaconate <=> Itaconyl-CoA. Succinyl-CoA + Itaconate <=> Succinate + Itaconyl-CoA (R02407, EC 2.8.3.-). Catalysed by itaconate CoA-transferase: Lcho_2416.
* 2-Deoxy-5-keto-D-gluconic acid 6-phosphate <=> 2-Deoxy-5-keto-D-gluconic acid. 2-Deoxy-5-keto-D-gluconic acid + ATP <=> 2-Deoxy-5-keto-D-gluconic acid 6-phosphate + ADP (R05661, EC 2.7.1.92). Catalysed by 5-dehydro-2-deoxygluconokinase: Lcho_3314.
* D-Fructose 6-phosphate <=> D-Fructose 1,6-bisphosphate. Diphosphate + D-Fructose 6-phosphate <=> Orthophosphate + D-Fructose 1,6-bisphosphate (R00764, EC 2.7.1.90). Catalysed by ATP-dependent phosphofructokinase / diphosphate-dependent phosphofructokinase: Lcho_0041, Lcho_3976.
* D-Ribulose 5-phosphate <=> D-Ribulose. ATP + D-Ribulose <=> ADP + D-Ribulose 5-phosphate (R01526, EC 2.7.1.16). Catalysed by L-ribulokinase: Lcho_3201.
* D-Ribulose <=> Ribitol. Ribitol + NAD+ <=> D-Ribulose + NADH + H+ (R01895, EC 1.1.1.56). Catalysed by ribitol 2-dehydrogenase: Lcho_3181.
* GTP <=> Guanosine 3'-diphosphate 5'-triphosphate. ATP + GTP <=> AMP + Guanosine 3'-diphosphate 5'-triphosphate (R00429, EC 2.7.6.5). Catalysed by GTP pyrophosphokinase: Lcho_1899; GTP diphosphokinase / guanosine-3',5'-bis(diphosphate) 3'-diphosphatase: Lcho_0731.
* Guanosine 3'-diphosphate 5'-triphosphate <=> Guanosine 3',5'-bis(diphosphate). Guanosine 3'-diphosphate 5'-triphosphate + H2O <=> Guanosine 3',5'-bis(diphosphate) + Orthophosphate (R03409, EC 3.6.1.11, 3.6.1.40). Catalysed by exopolyphosphatase / guanosine-5'-triphosphate,3'-diphosphate pyrophosphatase: Lcho_3600, Lcho_3616.
* Guanosine 3',5'-bis(diphosphate) <=> GDP. Guanosine 3',5'-bis(diphosphate) + H2O <=> GDP + Diphosphate (R00336, EC 3.1.7.2). Catalysed by GTP diphosphokinase / guanosine-3',5'-bis(diphosphate) 3'-diphosphatase: Lcho_0731.
* GDP <=> GTP. GTP + Pyruvate <=> GDP + Phosphoenolpyruvate (R00430, EC 2.7.1.40). Catalysed by pyruvate kinase: Lcho_0360.
* GTP <=> 3',5'-Cyclic GMP. GTP <=> 3',5'-Cyclic GMP + Diphosphate (R00434, EC 4.6.1.1). Catalysed by adenylate cyclase: Lcho_0045, Lcho_2563.
* Xanthosine 5'-phosphate <=> Xanthosine. Xanthosine 5'-phosphate + H2O <=> Xanthosine + Orthophosphate (R02719, EC 3.1.3.5). Catalysed by 5'-nucleotidase: Lcho_3013; 5'/3'-nucleotidase: Lcho_1922; 5'-nucleotidase / UDP-sugar diphosphatase: Lcho_3214.
* Xanthosine <=> Xanthine. Xanthosine + Orthophosphate <=> Xanthine + alpha-D-Ribose 1-phosphate (R02297, EC 2.4.2.1). Catalysed by purine/pyrimidine-nucleoside phosphorylase: Lcho_0913.
* dGTP <=> dGMP. dGTP + H2O <=> dGMP + Diphosphate (R01855, EC 3.6.1.-). Catalysed by XTP/dITP diphosphohydrolase: Lcho_0704.
* dGTP <=> Deoxyguanosine. dGTP + H2O <=> Deoxyguanosine + Triphosphate (R01856, EC 3.1.5.1). Catalysed by dGTPase: Lcho_3399.
* Deoxyguanosine <=> dGMP. dGMP + H2O <=> Deoxyguanosine + Orthophosphate (R01968, EC 3.1.3.5). Catalysed by 5'-nucleotidase: Lcho_3013; 5'/3'-nucleotidase: Lcho_1922; 5'-nucleotidase / UDP-sugar diphosphatase: Lcho_3214.
* Dihydrofolate <=> Folate. Dihydrofolate + NAD+ <=> Folate + NADH + H+ (R02235, EC 1.5.1.3). Catalysed by dihydrofolate reductase: Lcho_1259.
* Folate <=> Tetrahydrofolate. Tetrahydrofolate + 2 NAD+ <=> Folate + 2 NADH + 2 H+ (R00937, EC 1.5.1.3). Catalysed by dihydrofolate reductase: Lcho_1259.
* Tetrahydrofolate <=> 10-Formyltetrahydrofolate. 10-Formyltetrahydrofolate + H2O <=> Formate + Tetrahydrofolate (R00944, EC 3.5.1.10). Catalysed by formyltetrahydrofolate deformylase: Lcho_0174, Lcho_1303, Lcho_3290.
* Folinic acid <=> 5,10-Methenyltetrahydrofolate. ATP + Folinic acid + H+ <=> ADP + Orthophosphate + 5,10-Methenyltetrahydrofolate (R02301, EC 6.3.3.2). Catalysed by 5-formyltetrahydrofolate cyclo-ligase: Lcho_0115.
* Tetrahydrofolate <=> 10-Formyltetrahydrofolate. L-Methionyl-tRNA + 10-Formyltetrahydrofolate <=> Tetrahydrofolate + N-Formylmethionyl-tRNA (R03940, EC 2.1.2.9). Catalysed by methionyl-tRNA formyltransferase: Lcho_0351.
* Tetrahydrofolate <=> 5,10-Methenyltetrahydrofolate. 5'-Phosphoribosylglycinamide + 5,10-Methenyltetrahydrofolate + H2O <=> 5'-Phosphoribosyl-N-formylglycinamide + Tetrahydrofolate (R04326, EC 2.1.2.2). Catalysed by phosphoribosylglycinamide formyltransferase 1: Lcho_0740.
* Folate <=> Tetrahydrofolate. Tetrahydrofolate + 2 NADP+ <=> Folate + 2 NADPH + 2 H+ (R00940, EC 1.5.1.3). Catalysed by dihydrofolate reductase: Lcho_1259.
* Dihydrofolate <=> Folate. Dihydrofolate + NADP+ <=> Folate + NADPH + H+ (R02236, EC 1.5.1.3). Catalysed by dihydrofolate reductase: Lcho_1259.
* L-Methionine <=> Methanethiol. O-Acetyl-L-homoserine + Methanethiol <=> L-Methionine + Acetate (R00651, EC 2.5.1.49). Catalysed by O-acetylhomoserine (thiol)-lyase: Lcho_1522, Lcho_4276.
* Thiosulfate <=> Sulfite. Thiosulfate + Cyanide ion <=> Sulfite + Thiocyanate (R01931, EC 2.8.1.1). Catalysed by thiosulfate/3-mercaptopyruvate sulfurtransferase: Lcho_3367.
* P1,P4-Bis(5'-adenosyl)tetraphosphate <=> ADP. P1,P4-Bis(5'-adenosyl)tetraphosphate + H2O <=> 2 ADP (R00125, EC 3.6.1.41). Catalysed by bis(5'-nucleosyl)-tetraphosphatase (symmetrical): Lcho_2384.
* AMP <=> Adenine. AMP + H2O <=> Adenine + D-Ribose 5-phosphate (R00182, EC 3.2.2.4). Catalysed by AMP nucleosidase: Lcho_3701.
* AMP <=> Adenosine. ATP + Adenosine <=> ADP + AMP (R00185, EC 2.7.1.20). Catalysed by adenosine kinase: Lcho_0386.
* Adenosine <=> Adenine. Adenosine + Orthophosphate <=> Adenine + alpha-D-Ribose 1-phosphate (R01561, EC 2.4.2.1). Catalysed by purine-nucleoside/S-methyl-5'-thioadenosine phosphorylase / adenosine deaminase: Lcho_2089; purine/pyrimidine-nucleoside phosphorylase: Lcho_0913.
* ATP <=> 3',5'-Cyclic AMP. ATP <=> 3',5'-Cyclic AMP + Diphosphate (R00089, EC 4.6.1.1). Catalysed by adenylate cyclase: Lcho_0045, Lcho_2563.
* dATP <=> dADP. dATP + Pyruvate <=> dADP + Phosphoenolpyruvate (R01138, EC 2.7.1.40). Catalysed by pyruvate kinase: Lcho_0360.
* dADP <=> dAMP. ATP + dAMP <=> ADP + dADP (R01547, EC 2.7.4.3). Catalysed by adenylate kinase: Lcho_2558.
* dAMP <=> Deoxyadenosine. dAMP + H2O <=> Deoxyadenosine + Orthophosphate (R02088, EC 3.1.3.5). Catalysed by 5'-nucleotidase: Lcho_3013; 5'/3'-nucleotidase: Lcho_1922; 5'-nucleotidase / UDP-sugar diphosphatase: Lcho_3214.
* Cob(I)yrinate a,c diamide <=> Adenosyl cobyrinate a,c diamide. Cob(I)yrinate a,c diamide + ATP <=> Adenosyl cobyrinate a,c diamide + Triphosphate (R05220, EC 2.5.1.17). Catalysed by cob(I)alamin adenosyltransferase: Lcho_0942.
* Hypoxanthine <=> Adenine. Adenine + H2O <=> Hypoxanthine + Ammonia (R01244, EC 3.5.4.2). Catalysed by adenine deaminase: Lcho_3742.
* IMP <=> GMP. IMP + Ammonia + NADP+ <=> GMP + NADPH + H+ (R01134, EC 1.7.1.7). Catalysed by GMP reductase: Lcho_2764.
* Dimethylallyl diphosphate <=> tRNA containing 6-isopentenyladenosine. Dimethylallyl diphosphate + tRNA adenine <=> Diphosphate + tRNA containing 6-isopentenyladenosine (R01122, EC 2.5.1.75). Catalysed by tRNA dimethylallyltransferase: Lcho_1285.
* 3-Methyl-2-oxobutanoic acid <=> L-Valine. L-Valine + Pyruvate <=> 3-Methyl-2-oxobutanoic acid + L-Alanine (R01215, EC 2.6.1.66). Catalysed by alanine-synthesizing transaminase: Lcho_2026.
* 2-Oxobutanoate <=> Propanoyl-CoA. 2 Oxidized ferredoxin + 2-Oxobutanoate + CoA <=> 2 Reduced ferredoxin + Propanoyl-CoA + CO2 + 2 H+ (R01199, EC 1.2.7.1). Catalysed by pyruvate ferredoxin oxidoreductase alpha subunit: Lcho_2150; pyruvate ferredoxin oxidoreductase beta subunit: Lcho_2151; pyruvate ferredoxin oxidoreductase gamma subunit: Lcho_2149.
* D-Fructose <=> D-Fructose 6-phosphate. ATP + D-Fructose <=> ADP + D-Fructose 6-phosphate (R00760, EC 2.7.1.4). Catalysed by fructokinase: Lcho_2220.
* D-Fructose 1-phosphate <=> Glycerone phosphate. D-Fructose 1-phosphate <=> Glycerone phosphate + D-Glyceraldehyde (R02568, EC 4.1.2.13). Catalysed by fructose-bisphosphate aldolase, class II: Lcho_0361, Lcho_3751; fructose-bisphosphate aldolase, class I: Lcho_0886.
* D-Mannose <=> D-Mannose 6-phosphate. Protein N(pi)-phospho-L-histidine + D-Mannose <=> Protein histidine + D-Mannose 6-phosphate (R02630, EC 2.7.1.191). Catalysed by mannose PTS system EIIA component: Lcho_1030.
* alpha-D-Glucose <=> beta-D-Glucose (R01602, EC 5.1.3.3). Catalysed by aldose 1-epimerase: Lcho_3331.
* beta-D-Glucose <=> beta-D-Glucose 6-phosphate. ATP + beta-D-Glucose <=> ADP + beta-D-Glucose 6-phosphate (R01600, EC 2.7.1.2). Catalysed by glucokinase: Lcho_1691, Lcho_3330.
* alpha-D-Glucose <=> Dextrin. Dextrin + H2O <=> D-Glucose + Dextrin (R01791, EC 3.2.1.10). Catalysed by oligo-1,6-glucosidase: Lcho_3323.
* CTP <=> CMP. CTP + H2O <=> CMP + Diphosphate (R00515, EC 3.6.1.-). Catalysed by nucleoside triphosphate pyrophosphatase: Lcho_1947.
* CMP <=> Cytidine. CMP + H2O <=> Cytidine + Orthophosphate (R00511, EC 3.1.3.5). Catalysed by 5'-nucleotidase: Lcho_3013; 5'/3'-nucleotidase: Lcho_1922; 5'-nucleotidase / UDP-sugar diphosphatase: Lcho_3214.
* Uracil <=> Cytosine. Cytosine + H2O <=> Uracil + Ammonia (R00974, EC 3.5.4.1). Catalysed by cytosine/creatinine deaminase: Lcho_0318.
* Cytidine <=> Cytosine. Cytidine + Orthophosphate <=> Cytosine + alpha-D-Ribose 1-phosphate (R02296, EC 2.4.2.2). Catalysed by purine/pyrimidine-nucleoside phosphorylase: Lcho_0913.
* dCTP <=> dUTP. dCTP + H2O <=> dUTP + Ammonia (R02325, EC 3.5.4.13). Catalysed by dCTP deaminase: Lcho_2740.
* dUDP <=> dUMP. ATP + dUMP <=> ADP + dUDP (R02098, EC 2.7.4.9). Catalysed by dTMP kinase: Lcho_1878.
* D-Lysine <=> 6-Amino-2-oxohexanoate. D-Lysine + 2-Oxo acid <=> 6-Amino-2-oxohexanoate + D-Amino acid (R02851, EC 2.6.1.21). Catalysed by D-alanine transaminase: Lcho_4238.
* L-Serine <=> Dehydroalanine. L-Serine <=> Dehydroalanine + H2O (R00590, EC 4.3.1.17). Catalysed by L-serine dehydratase: Lcho_0329.
* L-Serine <=> 5,10-Methylenetetrahydromethanopterin. L-Serine + 5,6,7,8-Tetrahydromethanopterin <=> 5,10-Methylenetetrahydromethanopterin + Glycine + H2O (R09099, EC 2.1.2.1). Catalysed by glycine hydroxymethyltransferase: Lcho_2927.
* D-Glycerate <=> 2-Hydroxy-3-oxopropanoate. D-Glycerate + NAD+ <=> 2-Hydroxy-3-oxopropanoate + NADH + H+ (R01745, EC 1.1.1.60). Catalysed by 2-hydroxy-3-oxopropionate reductase: Lcho_1123, Lcho_1133.
* D-Glycerate <=> 2-Hydroxy-3-oxopropanoate. D-Glycerate + NADP+ <=> 2-Hydroxy-3-oxopropanoate + NADPH + H+ (R01747, EC 1.1.1.60). Catalysed by 2-hydroxy-3-oxopropionate reductase: Lcho_1123, Lcho_1133.
* N-Acetyl-D-glucosamine <=> N-Acetyl-alpha-D-glucosamine 1-phosphate. N-Acetyl-D-glucosamine + ATP <=> N-Acetyl-alpha-D-glucosamine 1-phosphate + ADP (R08968, EC 2.7.1.162, 2.7.1.-). Catalysed by N-acetylmuramate 1-kinase: Lcho_3910.
* Chitobiose <=> N-Acetyl-D-glucosamine. Chitobiose + H2O <=> 2 N-Acetyl-D-glucosamine (R00022, EC 3.2.1.52). Catalysed by beta-N-acetylhexosaminidase: Lcho_0593, Lcho_0807.
* Uroporphyrinogen I <=> Coproporphyrinogen I. Uroporphyrinogen I <=> Coproporphyrinogen I + 4 CO2 (R04972, EC 4.1.1.37). Catalysed by uroporphyrinogen decarboxylase: Lcho_3524.
* Heme <=> Heme O. Heme + H2O + trans,trans-Farnesyl diphosphate <=> Heme O + Diphosphate (R07411, EC 2.5.1.141). Catalysed by heme o synthase: Lcho_3828.
* Heme O <=> Heme A. Heme O + H2O + 2 Acceptor <=> Heme A + 2 Reduced acceptor (R07412, EC 1.17.99.9). Catalysed by heme a synthase: Lcho_3827.
* L-Proline <=> Hydroxyproline. L-Proline + 2-Oxoglutarate + Oxygen <=> Hydroxyproline + Succinate + CO2 (R01252, EC 1.14.11.2). Catalysed by prolyl 4-hydroxylase: Lcho_2651.
* Hydroxyproline <=> L-1-Pyrroline-3-hydroxy-5-carboxylate. Hydroxyproline + NAD+ <=> L-1-Pyrroline-3-hydroxy-5-carboxylate + NADH + H+ (R03291, EC 1.5.1.2). Catalysed by pyrroline-5-carboxylate reductase: Lcho_1627.
* Hydroxyproline <=> L-1-Pyrroline-3-hydroxy-5-carboxylate. Hydroxyproline + NADP+ <=> L-1-Pyrroline-3-hydroxy-5-carboxylate + NADPH + H+ (R03293, EC 1.5.1.2). Catalysed by pyrroline-5-carboxylate reductase: Lcho_1627.
* alpha-D-Ribose 1-phosphate <=> D-Ribose 5-phosphate (R01057, EC 5.4.2.2). Catalysed by phosphoglucomutase: Lcho_1888.
* UMP <=> UTP. UTP + H2O <=> UMP + Diphosphate (R00662, EC 3.6.1.-). Catalysed by nucleoside triphosphate pyrophosphatase: Lcho_1947; UTP pyrophosphatase: Lcho_4195.
* UMP <=> Uridine. UMP + H2O <=> Uridine + Orthophosphate (R00963, EC 3.1.3.5). Catalysed by 5'-nucleotidase: Lcho_3013; 5'/3'-nucleotidase: Lcho_1922; 5'-nucleotidase / UDP-sugar diphosphatase: Lcho_3214.
* UMP <=> Uracil. UMP + Diphosphate <=> Uracil + 5-Phospho-alpha-D-ribose 1-diphosphate (R00966, EC 2.4.2.9). Catalysed by uracil phosphoribosyltransferase: Lcho_0315, Lcho_1905; pyrimidine operon attenuation protein / uracil phosphoribosyltransferase: Lcho_3960.
* Riboflavin <=> FMN. FMN + H2O <=> Riboflavin + Orthophosphate (R00548, EC 3.1.3.102). Catalysed by FMN hydrolase / 5-amino-6-(5-phospho-D-ribitylamino)uracil phosphatase: Lcho_2564.
* Thiamin diphosphate <=> Thiamin monophosphate. Thiamin diphosphate + H2O <=> Thiamin monophosphate + Orthophosphate (R00615, EC 3.6.1.-). Catalysed by ribosome biogenesis GTPase / thiamine phosphate phosphatase: Lcho_0983.
* Thiamin diphosphate <=> Thiamin triphosphate. Thiamin diphosphate + ADP <=> Thiamin triphosphate + AMP (R11319, EC 2.7.4.3). Catalysed by adenylate kinase: Lcho_2558.
* Inositol 1-phosphate <=> myo-Inositol. Inositol 1-phosphate + H2O <=> myo-Inositol + Orthophosphate (R01185, EC 3.1.3.25). Catalysed by myo-inositol-1(or 4)-monophosphatase: Lcho_1218, Lcho_4316.
* myo-Inositol <=> 2,4,6/3,5-Pentahydroxycyclohexanone. myo-Inositol + NAD+ <=> 2,4,6/3,5-Pentahydroxycyclohexanone + NADH + H+ (R01183, EC 1.1.1.18). Catalysed by myo-inositol 2-dehydrogenase / D-chiro-inositol 1-dehydrogenase: Lcho_0840, Lcho_2412, Lcho_3282, Lcho_3283.
* 2,4,6/3,5-Pentahydroxycyclohexanone <=> 3D-3,5/4-Trihydroxycyclohexane-1,2-dione. 2,4,6/3,5-Pentahydroxycyclohexanone <=> 3D-3,5/4-Trihydroxycyclohexane-1,2-dione + H2O (R02782, EC 4.2.1.44). Catalysed by inosose dehydratase: Lcho_3316.
* 3D-3,5/4-Trihydroxycyclohexane-1,2-dione <=> 5-Deoxy-D-glucuronate. 3D-3,5/4-Trihydroxycyclohexane-1,2-dione + H2O <=> 5-Deoxy-D-glucuronate (R08603, EC 3.7.1.22). Catalysed by 3D-(3,5/4)-trihydroxycyclohexane-1,2-dione acylhydrolase (decyclizing): Lcho_3315.
* 5-Deoxy-D-glucuronate <=> 2-Deoxy-5-keto-D-gluconic acid (R08503, EC 5.3.1.30). Catalysed by 5-deoxy-glucuronate isomerase: Lcho_3317.
* Menaquinone <=> Menaquinol. Menaquinone + H+ + NADH <=> Menaquinol + NAD+ (R02964, EC 1.6.5.2). Catalysed by NAD(P)H dehydrogenase (quinone): Lcho_1439.
* 3,4-Dihydroxybenzoate <=> 4-Carboxy-2-hydroxymuconate semialdehyde. 3,4-Dihydroxybenzoate + Oxygen <=> 4-Carboxy-2-hydroxymuconate semialdehyde (R01632, EC 1.13.11.8). Catalysed by protocatechuate 4,5-dioxygenase, alpha chain: Lcho_3636, Lcho_3698; protocatechuate 4,5-dioxygenase, beta chain: Lcho_3637, Lcho_3699.
* 4-Hydroxybenzoate <=> 3,4-Dihydroxybenzoate. 4-Hydroxybenzoate + Oxygen + NADPH + H+ <=> 3,4-Dihydroxybenzoate + NADP+ + H2O (R01298, EC 1.14.13.2). Catalysed by p-hydroxybenzoate 3-monooxygenase: Lcho_0441.
* 2-Polyprenyl-6-methoxyphenol <=> 2-Polyprenyl-6-methoxy-1,4-benzoquinone. 2-Polyprenyl-6-methoxyphenol + Oxygen <=> 2-Polyprenyl-6-methoxy-1,4-benzoquinone + H2O (R08773, EC 1.14.13.-). Catalysed by 2-octaprenyl-6-methoxyphenol hydroxylase: Lcho_3522.
* 2-Polyprenyl-6-methoxy-1,4-benzoquinone <=> 2-Polyprenyl-3-methyl-6-methoxy-1,4-benzoquinone. 2-Polyprenyl-6-methoxy-1,4-benzoquinone + S-Adenosyl-L-methionine <=> 2-Polyprenyl-3-methyl-6-methoxy-1,4-benzoquinone + S-Adenosyl-L-homocysteine (R08774). Catalysed by demethylmenaquinone methyltransferase / 2-methoxy-6-polyprenyl-1,4-benzoquinol methylase: Lcho_3512.
* 2-Polyprenyl-3-methyl-6-methoxy-1,4-benzoquinone <=> 2-Polyprenyl-3-methyl-5-hydroxy-6-methoxy-1,4-benzoquinone. 2-Polyprenyl-3-methyl-6-methoxy-1,4-benzoquinone + Reduced acceptor + Oxygen <=> 2-Polyprenyl-3-methyl-5-hydroxy-6-methoxy-1,4-benzoquinone + Acceptor + H2O (R08775, EC 1.14.13.-). Catalysed by 3-demethoxyubiquinol 3-hydroxylase: Lcho_3414.
* meso-2,6-Diaminoheptanedioate <=> UDP-N-acetylmuramoyl-L-alanyl-gamma-D-glutamyl-meso-2,6-diaminopimelate. ATP + UDP-N-acetylmuramoyl-L-alanyl-D-glutamate + meso-2,6-Diaminoheptanedioate <=> ADP + Orthophosphate + UDP-N-acetylmuramoyl-L-alanyl-gamma-D-glutamyl-meso-2,6-diaminopimelate (R02788, EC 6.3.2.13). Catalysed by UDP-N-acetylmuramoyl-L-alanyl-D-glutamate--2,6-diaminopimelate ligase: Lcho_0517.
* UDP-N-acetylmuramoyl-L-alanyl-gamma-D-glutamyl-meso-2,6-diaminopimelate <=> UDP-N-acetylmuramoyl-L-alanyl-D-glutamyl-6-carboxy-L-lysyl-D-alanyl-D-alanine. ATP + UDP-N-acetylmuramoyl-L-alanyl-gamma-D-glutamyl-meso-2,6-diaminopimelate + D-Alanyl-D-alanine <=> ADP + Orthophosphate + UDP-N-acetylmuramoyl-L-alanyl-D-glutamyl-6-carboxy-L-lysyl-D-alanyl-D-alanine (R04617, EC 6.3.2.10). Catalysed by UDP-N-acetylmuramoyl-tripeptide--D-alanyl-D-alanine ligase: Lcho_0518.
* UDP-N-acetylmuramoyl-L-alanyl-D-glutamyl-6-carboxy-L-lysyl-D-alanyl-D-alanine <=> Undecaprenyl-diphospho-N-acetylmuramoyl-L-alanyl-D-glutamyl-meso-2,6-diaminopimeloyl-D-alanyl-D-alanine. UDP-N-acetylmuramoyl-L-alanyl-D-glutamyl-6-carboxy-L-lysyl-D-alanyl-D-alanine + di-trans,poly-cis-Undecaprenyl phosphate <=> UMP + Undecaprenyl-diphospho-N-acetylmuramoyl-L-alanyl-D-glutamyl-meso-2,6-diaminopimeloyl-D-alanyl-D-alanine (R05630, EC 2.7.8.13). Catalysed by phospho-N-acetylmuramoyl-pentapeptide-transferase: Lcho_0519.
* Undecaprenyl-diphospho-N-acetylmuramoyl-L-alanyl-D-glutamyl-meso-2,6-diaminopimeloyl-D-alanyl-D-alanine <=> Undecaprenyl-diphospho-N-acetylmuramoyl-(N-acetylglucosamine)-L-alanyl-D-glutamyl-meso-2,6-diaminopimeloyl-D-alanyl-D-alanine. Undecaprenyl-diphospho-N-acetylmuramoyl-L-alanyl-D-glutamyl-meso-2,6-diaminopimeloyl-D-alanyl-D-alanine + UDP-N-acetyl-alpha-D-glucosamine <=> Undecaprenyl-diphospho-N-acetylmuramoyl-(N-acetylglucosamine)-L-alanyl-D-glutamyl-meso-2,6-diaminopimeloyl-D-alanyl-D-alanine + UDP (R05032, EC 2.4.1.227). Catalysed by UDP-N-acetylglucosamine--N-acetylmuramyl-(pentapeptide) pyrophosphoryl-undecaprenol N-acetylglucosamine transferase: Lcho_0522.
* Sucrose <=> D-Glucose + D-Fructose. Sucrose + H2O <=> D-Fructose + D-Glucose (R00801, EC 3.2.1.10, 3.2.1.20, 3.2.1.26). Catalysed by oligo-1,6-glucosidase: Lcho_3323; alpha-glucosidase: Lcho_3217, Lcho_3325, Lcho_3326; beta-fructofuranosidase: Lcho_3297.
* Sucrose <=> D-Fructose. Sucrose + Amylose <=> D-Fructose + Amylose (R01823, EC 2.4.1.4). Catalysed by amylosucrase: Lcho_3322.
* UDP-glucose <=> Cellulose. UDP-glucose + Cellulose <=> UDP + Cellulose (R02889, EC 2.4.1.12). Catalysed by cellulose synthase (UDP-forming): Lcho_2074.
* Cellobiose <=> D-Glucose. Cellobiose + H2O <=> 2 D-Glucose (R00306, EC 3.2.1.21). Catalysed by beta-glucosidase: Lcho_4330; beta-glucosidase: Lcho_4320.
* Cellulose <=> Cellodextrin. Cellulose + H2O <=> Cellulose + Cellodextrin (R11307, EC 3.2.1.4). Catalysed by endoglucanase: Lcho_2344.
* Cellodextrin <=> Cellobiose. Cellodextrin + (n-2) H2O <=> (n-2) D-Glucose + Cellobiose (R02887, EC 3.2.1.21). Catalysed by beta-glucosidase: Lcho_4330; beta-glucosidase: Lcho_4320.
* Cellodextrin <=> Cellobiose (R11308, EC 3.2.1.4). Catalysed by endoglucanase: Lcho_2344.
* beta-D-Glucoside <=> D-Glucose. beta-D-Glucoside + H2O <=> D-Glucose + ROH (R03527, EC 3.2.1.21). Catalysed by beta-glucosidase: Lcho_4330; beta-glucosidase: Lcho_4320.
* D-Glucuronolactone <=> D-Glucarate. D-Glucuronolactone + NAD+ + 2 H2O <=> D-Glucarate + NADH + H+ (R02957, EC 1.2.1.3). Catalysed by aldehyde dehydrogenase (NAD+): Lcho_0928.
